Riboflavin metabolism in Clostridium sp. KLE 1755
Subsystem of 1226325.0 (lanl/friendlyNets), a genome-scale metabolic model of Clostridium sp. KLE 1755. It holds 9 reactions and 6 genes.
The model file names no subsystems; reactions are grouped by the subsystem or pathway that their identifiers have in BiGG, VMH, KEGG or MetaCyc, so a group may be only a fragment of its pathway.

reaction | equation | compartment | EC | gene rule | PMID
D-ribulose 5-phosphate formate-lyase (L-3,4-dihydroxybutan-2-one 4-phosphate-forming) | D-Ribulose5-phosphate → Formate + 3-4-dihydroxy-2-butanone4-phosphate + H+ | cytosol | 4.1.99.12 | WP_268060027.1 or WP_268062970.1 | -
5-amino-6-(D-ribitylamino)uracil butanedionetransferase | 4--1-D-Ribitylamino-5-aminouracil + 3-4-dihydroxy-2-butanone4-phosphate → 6-7-Dimethyl-8--1-D-ribityllumazine + 2 H2O + Phosphate + H+ | cytosol | 2.5.1.78 | WP_268062969.1 | -
6,7-Dimethyl-8-(1-D-ribityl)lumazine:6,7-dimethyl-8-(1-D-ribityl)lumazine 2,3-butanediyltransferase | H+ + 2 6-7-Dimethyl-8--1-D-ribityllumazine → Riboflavin + 4--1-D-Ribitylamino-5-aminouracil | cytosol | 2.5.1.9 | WP_268062971.1 | -
ATP:riboflavin 5'-phosphotransferase | Riboflavin + ATP → FMN + ADP + H+ | cytosol | 2.7.1.26 | WP_268060665.1 | -
ATP:FMN adenylyltransferase | ATP + FMN → PPi + FAD | cytosol | 2.7.7.2 | WP_268060665.1 | -
GTP 7,8-8,9-dihydrolase (diphosphate-forming) | 3 H2O + GTP → 2,5-Diamino-6-(5'-phosphoribosylamino)-4-pyrimidineone + PPi + Formate + 3 H+ | cytosol | 3.5.4.25 | WP_268062970.1 | -
2,5-Diamino-6-hydroxy-4-(5-phosphoribosylamino)-pyrimidine 2-aminohydrolase | H2O + H+ + 2,5-Diamino-6-(5'-phosphoribosylamino)-4-pyrimidineone → 5-Amino-6--5-phosphoribosylaminouracil + NH3 | cytosol | 3.5.4.26 | WP_268062972.1 | -
5-amino-6-(5-phosphoribitylamino)uracil:NADP+ 1'-oxidoreductase | 5-Amino-6--5-phosphoribitylaminouracil + NADP ⇌ NADPH + H+ + 5-Amino-6--5-phosphoribosylaminouracil | cytosol | 1.1.1.193 | WP_268062972.1 | -
2,5-diamino-6-ribitylamino-4(3H)-pyrimidinone 5'-phosphate deaminase | 2,5-diamino-6-ribitylamino-4(3H)-pyrimidinone 5'-phosphate + H2O + H+ → NH3 + 5-Amino-6--5-phosphoribitylaminouracil | cytosol | 3.5.4.- | WP_268062972.1 | -